Cardiolipin Biosynthesis CL(i-14:0/a-13:0/a-13:0/i-24:0) (SMP0060865, PW061815)

Organism: Homo sapiens
Category: Disease

Description
Cardiolipin (CL) is an important component of the inner mitochondrial membrane where it constitutes about 20% of the total lipid composition. It is essential for the optimal function of numerous enzymes that are involved in mitochondrial energy metabolism. (Wikipedia) Cardiolipin biosynthesis occurs mainly in the mitochondria, but there also exists an alternative synthesis route for CDP-diacylglycerol that takes place in the endoplasmic reticulum. This second route may supplement this pathway. All membrane-localized enzymes are coloured dark green in the image. First, dihydroxyacetone phosphate (or glycerone phosphate) from glycolysis is used by the cytosolic enzyme glycerol-3-phosphate dehydrogenase [NAD(+)] to synthesize sn-glycerol 3-phosphate. Second, the mitochondrial outer membrane enzyme glycerol-3-phosphate acyltransferase esterifies an acyl-group to the sn-1 position of sn-glycerol 3-phosphate to form 1-acyl-sn-glycerol 3-phosphate (lysophosphatidic acid or LPA). Third, the enzyme 1-acyl-sn-glycerol-3-phosphate acyltransferase converts LPA into phosphatidic acid (PA or 1,2-diacyl-sn-glycerol 3-phosphate) by esterifying an acyl-group to the sn-2 position of the glycerol backbone. PA is then transferred to the inner mitochondrial membrane to continue cardiolipin synthesis. Fourth, magnesium-dependent phosphatidate cytidylyltransferase catalyzes the conversion of PA into CDP-diacylglycerol. Fifth, CDP-diacylglycerol--glycerol-3-phosphate 3-phosphatidyltransferase synthesizes phosphatidylglycerophosphate (PGP). Sixth, phosphatidylglycerophosphatase and protein-tyrosine phosphatase dephosphorylates PGP to form phosphatidylglycerol (PG). Last, cardiolipin synthase catalyzes the synthesis of cardiolipin by transferring a phosphatidyl group from a second CDP-diacylglycerol to PG. It requires a divalent metal cation cofactor. Newly synthesized cardiolipins undergo remodeling, a process carried out by the enzyme tafazzin. A mutated tafazzin gene disrupts this post-synthetic remodeling and causes Barth syndrome (BTHS), an X-linked human disease (PMID: 16973164). BTHS patients seem to lack acyl specificity and consequently, many potential cardiolipin species can exist (PMID: 16226238).

Proteins
Phosphatidate cytidylyltransferase 2 (CDS2, O95674); Cardiolipin synthase (CRLS1, Q9UJA2); CDP-diacylglycerol--glycerol-3-phosphate 3-phosphatidyltransferase, mitochondrial (PGS1, Q32NB8); Glycerol-3-phosphate acyltransferase 1, mitochondrial (GPAM, Q9HCL2); Glycerol-3-phosphate dehydrogenase [NAD(+)], cytoplasmic (GPD1, P21695); Phosphatidylglycerophosphatase and protein-tyrosine phosphatase 1 (PTPMT1, Q8WUK0); 1-acyl-sn-glycerol-3-phosphate acyltransferase epsilon (AGPAT5, Q9NUQ2)

Metabolites
Anteisotridecanoyl-CoA; CDP-DG(a-13:0/i-24:0); CDP-DG(i-14:0/a-13:0); CL(i-14:0/a-13:0/a-13:0/i-24:0); Coenzyme A; Cytidine monophosphate; Cytidine triphosphate; Dihydroxyacetone phosphate; Glycerol 3-phosphate; Hydrogen Ion; Isotetradecanoyl-CoA; LPA(i-14:0/0:0); NAD; NADH; PA(i-14:0/a-13:0); PG(i-14:0/a-13:0); PGP(i-14:0/a-13:0); Phosphate; Pyrophosphate; Water

Reactions
1. NADH + Dihydroxyacetone phosphate + Hydrogen Ion => NAD + Glycerol 3-phosphate; catalyst: Glycerol-3-phosphate dehydrogenase [NAD(+)], cytoplasmic (GPD1)
2. Isotetradecanoyl-CoA + Glycerol 3-phosphate => Coenzyme A + LPA(i-14:0/0:0); catalyst: Glycerol-3-phosphate acyltransferase 1, mitochondrial (GPAM)
3. LPA(i-14:0/0:0) + Anteisotridecanoyl-CoA => Coenzyme A + PA(i-14:0/a-13:0); catalyst: 1-acyl-sn-glycerol-3-phosphate acyltransferase epsilon (AGPAT5)
4. Cytidine triphosphate + PA(i-14:0/a-13:0) => CDP-DG(i-14:0/a-13:0) + Pyrophosphate; catalyst: Phosphatidate cytidylyltransferase 2 (CDS2); EC 2.7.7.41
5. CDP-DG(i-14:0/a-13:0) + Glycerol 3-phosphate => Cytidine monophosphate + PGP(i-14:0/a-13:0); catalyst: CDP-diacylglycerol--glycerol-3-phosphate 3-phosphatidyltransferase, mitochondrial (PGS1); EC 2.7.8.5
6. Water + PGP(i-14:0/a-13:0) => PG(i-14:0/a-13:0) + Phosphate; catalyst: Phosphatidylglycerophosphatase and protein-tyrosine phosphatase 1 (PTPMT1)
7. CDP-DG(a-13:0/i-24:0) + PG(i-14:0/a-13:0) => Cytidine monophosphate + CL(i-14:0/a-13:0/a-13:0/i-24:0); catalyst: Cardiolipin synthase (CRLS1)

Linked pathways
Glycolysis via Dihydroxyacetone phosphate

References
PMID 16678169, PMID 21173190, PMID 22409430, PMID 18238778, PMID 16460752, PMID 24549054, PMID 7772607, PMID 14702039, PMID 17974005